Rhodoluna_SEED_model (celawson87/reverseEcology): D-Glutamine and D-glutamate metabolism
Organism: an organism or community that the file does not name
3 reactions and 3 genes.
The model file names no subsystems; reactions are grouped by the subsystem or pathway that their identifiers have in BiGG, VMH, KEGG or MetaCyc, so a group may be only a fragment of its pathway.

1. L-Glutamate racemase, EC 5.1.1.3
   L-Glutamate ⇌ D-Glutamate  (cytosol_0)
   Genes: Rhodoluna_CDS_391

2. UDP-N-acetylmuramoyl-L-alanine:D-glutamate ligase(ADP-forming), EC 6.3.2.9
   UDP-N-acetylmuramoyl-L-alanine + D-Glutamate + ATP → H+ + Phosphate + UDP-N-acetylmuramoyl-L-alanyl-D-glutamate + ADP  (cytosol_0)
   Genes: Rhodoluna_CDS_834

3. UDP-N-acetylmuramate:L-alanine ligase (ADP-forming), EC 6.3.2.8
   UDP-MurNAc + ATP + L-Alanine → UDP-N-acetylmuramoyl-L-alanine + H+ + Phosphate + ADP  (cytosol_0)
   Genes: Rhodoluna_CDS_831

Genes: Rhodoluna_CDS_391, Rhodoluna_CDS_831, Rhodoluna_CDS_834